fatty acid beta-oxidation II (peroxisome) in an organism or community that the file does not name
Subsystem of agita_genomic (mishakula-group/Dechloromonas_agitata_GSM), a genome-scale metabolic model of an organism or community that the file does not name. It holds 64 reactions and 4 genes.

1. 3-Hydroxypropionyl-CoA hydro-lyase, EC 4.2.1.17
   3-Hydroxypropanoyl-CoA-c0 <=> H2O-c0 + Acrylyl-CoA-c0  (cytosol)
   Genes: NZ_KI912532_1_2270378_2272243
   KEGG R03045; MetaNetX MNXR100691

2. 3-Hydroxyisopentyl-CoA hydro-lyase, EC 4.2.1.17
   3-Hydroxyisovaleryl-CoA-c0 <=> H2O-c0 + H+-c0 + Dimethylacryloyl-CoA-c0  (cytosol)
   Genes: NZ_KI912532_1_2270378_2272243
   KEGG R04137; MetaNetX MNXR97882

3. 3-methylcrotonyl-CoA:acetyl-CoA C-acyltransferase, EC 2.3.1.16
   CoA-c0 + 5-Methyl-3-oxo-4-hexenoyl-CoA <=> H+-c0 + Acetyl-CoA-c0 + Dimethylacryloyl-CoA-c0  (cytosol)
   Genes: NZ_KI912532_1_2268105_2269373
   KEGG R08095; MetaNetX MNXR111674

4. acetyl-CoA:propanoyl-CoA 2-C-acetyltransferase, EC 2.3.1.16
   Acetyl-CoA-c0 + Propionyl-CoA-c0 <=> CoA-c0 + 2-Methylacetoacetyl-CoA-c0  (cytosol)
   Genes: NZ_KI912532_1_2268105_2269373
   KEGG R00927; MetaNetX MNXR95195

5. Succinyl-CoA:acetyl-CoA C-acyltransferase, EC 2.3.1.16
   CoA-c0 + 3-Oxoadipyl-CoA-c0 => Acetyl-CoA-c0 + Succinyl-CoA-c0  (cytosol)
   Genes: NZ_KI912532_1_2268105_2269373
   KEGG R00829; MetaNetX MNXR94967

6. butanoyl-CoA:acetyl-CoA C-butanoyltransferase, EC 2.3.1.16
   Acetyl-CoA-c0 + Butyryl-CoA-c0 <=> CoA-c0 + 3-Oxohexanoyl-CoA-c0  (cytosol)
   Genes: NZ_KI912532_1_2268105_2269373
   KEGG R01177; MetaNetX MNXR95196

7. (S)-hydroxyhexanoyl-CoA:NAD+ oxidoreductase, EC 1.1.1.35
   NAD-c0 + (S)-Hydroxyhexanoyl-CoA-c0 <=> H+-c0 + NADH-c0 + 3-Oxohexanoyl-CoA-c0  (cytosol)
   Genes: NZ_KI912532_1_2270363_2272231
   KEGG R04748; MetaNetX MNXR100543

8. (S)-3-Hydroxyhexadecanoyl-CoA:NAD+ oxidoreductase, EC 1.1.1.35
   NAD-c0 + (S)-3-Hydroxyhexadecanoyl-CoA-c0 <=> H+-c0 + NADH-c0 + 3-Oxopalmitoyl-CoA-c0  (cytosol)
   Genes: NZ_KI912532_1_2270363_2272231
   KEGG R04737; MetaNetX MNXR100548

9. myristoyl-CoA:acetylCoA C-myristoyltransferase, EC 2.3.1.16
   Acetyl-CoA-c0 + Myristoyl-CoA-c0 <=> CoA-c0 + 3-Oxopalmitoyl-CoA-c0  (cytosol)
   Genes: NZ_KI912532_1_2268105_2269373
   KEGG R03991; MetaNetX MNXR95203

10. Octanoyl-CoA:acetyl-CoA C-acyltransferase, EC 2.3.1.16
   Acetyl-CoA-c0 + Octanoyl-CoA-c0 <=> CoA-c0 + 3-Oxodecanoyl-CoA-c0  (cytosol)
   Genes: NZ_KI912532_1_2268105_2269373
   KEGG R03778; MetaNetX MNXR95198

11. (S)-hydroxydecanoyl-CoA:NAD+ oxidoreductase, EC 1.1.1.35
   NAD-c0 + (S)-Hydroxydecanoyl-CoA-c0 <=> H+-c0 + NADH-c0 + 3-Oxodecanoyl-CoA-c0  (cytosol)
   Genes: NZ_KI912532_1_2270363_2272231
   KEGG R04743; MetaNetX MNXR100545

12. (S)-3-hydroxydodecanoyl-CoA:NAD+ oxidoreductase, EC 1.1.1.35
   NAD-c0 + (S)-3-Hydroxydodecanoyl-CoA-c0 <=> H+-c0 + NADH-c0 + 3-Oxododecanoyl-CoA-c0  (cytosol)
   Genes: NZ_KI912532_1_2270363_2272231
   KEGG R04741; MetaNetX MNXR100546

13. Decanoyl-CoA:acetyl-CoA C-acyltransferase, EC 2.3.1.16
   Acetyl-CoA-c0 + Decanoyl-CoA-c0 <=> CoA-c0 + 3-Oxododecanoyl-CoA-c0  (cytosol)
   Genes: NZ_KI912532_1_2268105_2269373
   KEGG R04742; MetaNetX MNXR95200

14. Hexanoyl-CoA:acetyl-CoA C-acyltransferase, EC 2.3.1.16
   Acetyl-CoA-c0 + Hexanoyl-CoA <=> CoA-c0 + 3-Oxooctanoyl-CoA-c0  (cytosol)
   Genes: NZ_KI912532_1_2268105_2269373
   KEGG R04747; MetaNetX MNXR109092

15. (S)-hydroxyoctanoyl-CoA:NAD+ oxidoreductase, EC 1.1.1.35
   NAD-c0 + (S)-Hydroxyoctanoyl-CoA-c0 <=> H+-c0 + NADH-c0 + 3-Oxooctanoyl-CoA-c0  (cytosol)
   Genes: NZ_KI912532_1_2270363_2272231
   KEGG R04745; MetaNetX MNXR100544

16. 3alpha,7alpha,24-trihydroxy-5beta-cholestanoyl-CoA:NAD+ oxidoreductase, EC 1.1.1.35
   NAD-c0 + 3alpha,7alpha,24-Trihydroxy-5beta-cholestanoyl-CoA <=> H+-c0 + NADH-c0 + 3alpha,7alpha-Dihydroxy-5beta-24-oxocholestanoyl-CoA  (cytosol)
   Genes: NZ_KI912532_1_2270363_2272231
   KEGG R04810; MetaNetX MNXR109134

17. 3alpha,7alpha,12alpha,24-tetrahydroxy-5beta-cholestanoyl-CoA:NAD+ oxidoreductase, EC 1.1.1.35
   NAD-c0 + 3alpha,7alpha,12alpha,24-Tetrahydroxy-5beta-cholestanoyl-CoA-c0 <=> H+-c0 + NADH-c0 + 3alpha,7alpha,12alpha-Trihydroxy-5beta-24-oxocholestanoyl-CoA  (cytosol)
   Genes: NZ_KI912532_1_2270363_2272231
   KEGG R04812; MetaNetX MNXR109136

18. 3alpha,7alpha,12alpha,24-tetrahydroxy-5beta-cholestanoyl-CoA:NAD+ oxidoreductase, EC 1.1.1.35
   NAD-c0 + (24R,25R)-3alpha,7alpha,12alpha,24-Tetrahydroxy-5beta-cholestan-26- oyl-CoA <=> H+-c0 + NADH-c0 + 3alpha,7alpha,12alpha-Trihydroxy-5beta-24-oxocholestanoyl-CoA  (cytosol)
   Genes: NZ_KI912532_1_2270363_2272231

19. rxn03796, EC 2.3.1.16
   CoA-c0 + Benzoyl acetyl-CoA <=> H+-c0 + Acetyl-CoA-c0 + Benzoyl-CoA-c0  (cytosol)
   Genes: NZ_KI912532_1_2268105_2269373
   KEGG R05506; MetaNetX MNXR109642

20. Acyl-CoA:acetyl-CoA C-acyltransferase, EC 2.3.1.16
   Acetyl-CoA-c0 + Acyl-CoA-c0 <=> CoA-c0 + 3-Oxoacyl-CoA-c0  (cytosol)
   Genes: NZ_KI912532_1_2268105_2269373
   KEGG R00391; MetaNetX MNXR100928

21. (3S)-3-Hydroxyacyl-CoA:NAD+ oxidoreductase, EC 1.1.1.35
   NAD-c0 + (S)-3-Hydroxyacyl-CoA-c0 <=> H+-c0 + NADH-c0 + 3-Oxoacyl-CoA-c0  (cytosol)
   Genes: NZ_KI912532_1_2270363_2272231
   KEGG R01778; MetaNetX MNXR100551

22. (3S)-3-Hydroxyacyl-CoA:NAD+ oxidoreductase, EC 1.1.1.35
   NAD-c0 + (Hydroxymethylphenyl)succinyl-CoA-c0 <=> H+-c0 + NADH-c0 + Benzoylsuccinyl-CoA  (cytosol)
   Genes: NZ_KI912532_1_2270363_2272231
   KEGG R05575; MetaNetX MNXR109693

23. (S)-3-hydroxyacyl-CoA:NAD+ oxidoreductase, EC 1.1.1.35
   H+-c0 + NADH-c0 + 3-Oxoadipyl-CoA-c0 => NAD-c0 + (3S)-3-Hydroxyadipyl-CoA-c0  (cytosol)
   Genes: NZ_KI912532_1_2270363_2272231
   KEGG R06941; MetaNetX MNXR100555

24. (3S)-3-hydroxyacyl-CoA hydro-lyase, EC 4.2.1.17
   H2O-c0 + 5-Carboxy-2-pentenoyl-CoA <=> H+-c0 + (3S)-3-Hydroxyadipyl-CoA-c0  (cytosol)
   Genes: NZ_KI912532_1_2270378_2272243
   MetaNetX MNXR110666

25. (S)-3-Hydroxytetradecanoyl-CoA:NAD+ oxidoreductase, EC 1.1.1.35
   H+-c0 + NADH-c0 + 3-Oxotetradecanoyl-CoA-c0 => NAD-c0 + (S)-3-Hydroxytetradecanoyl-CoA-c0  (cytosol)
   Genes: NZ_KI912532_1_2270363_2272231
   KEGG R04739; MetaNetX MNXR100547

26. (S)-3-Hydroxytetradecanoyl-CoA hydro-lyase, EC 4.2.1.17
   (S)-3-Hydroxytetradecanoyl-CoA-c0 <=> H2O-c0 + (2E)-Tetradecenoyl-CoA-c0  (cytosol)
   Genes: NZ_KI912532_1_2270378_2272243
   KEGG R04740; MetaNetX MNXR97891

27. (S)-3-Hydroxydodecanoyl-CoA hydro-lyase, EC 4.2.1.17
   (S)-3-Hydroxydodecanoyl-CoA-c0 <=> H2O-c0 + (2E)-Dodecenoyl-CoA-c0  (cytosol)
   Genes: NZ_KI912532_1_2270378_2272243
   KEGG R04170; MetaNetX MNXR97890

28. (2S,3S)-3-Hydroxy-2-methylbutanoyl-CoA hydro-liase, EC 4.2.1.17
   2-methyl-3-hydroxy-butyryl-CoA-c0 <=> H2O-c0 + Tiglyl-CoA-c0  (cytosol)
   Genes: NZ_KI912532_1_2270378_2272243
   KEGG R04204; MetaNetX MNXR97894

29. Enoyl-CoA-hydratase-1, EC 4.2.1.17
   H2O-c0 + H+-c0 + Tiglyl-CoA-c0 <=> 3-Hydroxy-2-methyl-butyryl-CoA  (cytosol)
   Genes: NZ_KI912532_1_2270378_2272243

30. (S)-3-Hydroxyisobutyryl-CoA hydro-lyase, EC 4.2.1.17
   H2O-c0 + Methacrylyl-CoA-c0 <=> (S)-3-Hydroxyisobutyryl-CoA-c0  (cytosol)
   Genes: NZ_KI912532_1_2270378_2272243
   MetaNetX MNXR97885

31. (S)-3-Hydroxyhexadecanoyl-CoA hydro-lyase, EC 4.2.1.17
   (S)-3-Hydroxyhexadecanoyl-CoA-c0 <=> H2O-c0 + (2E)-Hexadecenoyl-CoA-c0  (cytosol)
   Genes: NZ_KI912532_1_2270378_2272243
   KEGG R04738; MetaNetX MNXR97892

32. (S)-Hydroxydecanoyl-CoA hydro-lyase, EC 4.2.1.17
   (S)-Hydroxydecanoyl-CoA-c0 <=> H2O-c0 + (2E)-Decenoyl-CoA-c0  (cytosol)
   Genes: NZ_KI912532_1_2270378_2272243
   KEGG R04744; MetaNetX MNXR97889

33. (S)-Hydroxyoctanoyl-CoA hydro-lyase, EC 4.2.1.17
   (S)-Hydroxyoctanoyl-CoA-c0 <=> H2O-c0 + (2E)-Octenoyl-CoA-c0  (cytosol)
   Genes: NZ_KI912532_1_2270378_2272243
   KEGG R04746; MetaNetX MNXR97888

34. (S)-Hydroxyhexanoyl-CoA hydro-lyase, EC 4.2.1.17
   (S)-Hydroxyhexanoyl-CoA-c0 <=> H2O-c0 + (2E)-Hexenoyl-CoA-c0  (cytosol)
   Genes: NZ_KI912532_1_2270378_2272243
   KEGG R04749; MetaNetX MNXR97886

35. cis-2-Methyl-5-isopropylhexa-2,5-dienoyl-CoA hydro-lyase, EC 4.2.1.17
   H2O-c0 + cis-2-Methyl-5-isopropylhexa-2,5-dienoyl-CoA <=> 3-Hydroxy-2,6-dimethyl-5-methylene-heptanoyl-CoA  (cytosol)
   Genes: NZ_KI912532_1_2270378_2272243
   KEGG R06411; MetaNetX MNXR110228

36. trans-2-Methyl-5-isopropylhexa-2,5-dienoyl-CoA hydro-lyase, EC 4.2.1.17
   H2O-c0 + trans-2-Methyl-5-isopropylhexa-2,5-dienoyl-CoA <=> 3-Hydroxy-2,6-dimethyl-5-methylene-heptanoyl-CoA  (cytosol)
   Genes: NZ_KI912532_1_2270378_2272243
   KEGG R06412; MetaNetX MNXR110229

37. (3S)-3-Hydroxyacyl-CoA hydro-lyase, EC 4.2.1.17
   (S)-3-Hydroxyacyl-CoA-c0 <=> H2O-c0 + trans-2-Enoyl-CoA  (cytosol)
   Genes: NZ_KI912532_1_2270378_2272243
   KEGG R02685; MetaNetX MNXR107667

38. (3R)-3-Hydroxyacyl-CoA hydro-lyase, EC 4.2.1.17
   (R)-3-Hydroxyacyl-CoA <=> H2O-c0 + cis-2,3-Dehydroacyl-CoA  (cytosol)
   Genes: NZ_KI912532_1_2270378_2272243
   KEGG R03224; MetaNetX MNXR108030

39. rxn07679, EC 4.2.1.17
   3-Hydroxy-OPC8-CoA <=> H2O-c0 + trans-2-Enoyl-OPC8-CoA  (cytosol)
   Genes: NZ_KI912532_1_2270378_2272243
   KEGG R07889; MetaNetX MNXR111472

40. rxn07683, EC 4.2.1.17
   3-Hydroxy-OPC6-CoA <=> H2O-c0 + trans-2-Enoyl-OPC6-CoA  (cytosol)
   Genes: NZ_KI912532_1_2270378_2272243
   KEGG R07893; MetaNetX MNXR111476

41. rxn07687, EC 4.2.1.17
   3-Hydroxy-OPC4-CoA <=> H2O-c0 + trans-2-Enoyl-OPC4-CoA  (cytosol)
   Genes: NZ_KI912532_1_2270378_2272243
   KEGG R07897; MetaNetX MNXR111480

42. 3-hydroxy-5-methylhex-4-enoyl-CoA hydro-lyase, EC 4.2.1.17
   H2O-c0 + (2E)-5-Methylhexa-2,4-dienoyl-CoA <=> 3-Hydroxy-5-methylhex-4-enoyl-CoA  (cytosol)
   Genes: NZ_KI912532_1_2270378_2272243
   KEGG R08093; MetaNetX MNXR111672

43. 3-hydroxy-5-methylhex-4-enoyl-CoA:NAD+ oxidoreductase, EC 1.1.1.35
   NAD-c0 + 3-Hydroxy-5-methylhex-4-enoyl-CoA <=> H+-c0 + NADH-c0 + 5-Methyl-3-oxo-4-hexenoyl-CoA  (cytosol)
   Genes: NZ_KI912532_1_2270363_2272231
   KEGG R08094; MetaNetX MNXR111673

44. rxn07680, EC 1.1.1.35
   NAD-c0 + 3-Hydroxy-OPC8-CoA <=> H+-c0 + NADH-c0 + 3-Oxo-OPC8-CoA  (cytosol)
   Genes: NZ_KI912532_1_2270363_2272231
   KEGG R07890; MetaNetX MNXR111473

45. rxn07681, EC 2.3.1.16
   Acetyl-CoA-c0 + OPC6-CoA <=> CoA-c0 + 3-Oxo-OPC8-CoA  (cytosol)
   Genes: NZ_KI912532_1_2268105_2269373
   KEGG R07891; MetaNetX MNXR111474

46. Lauroyl-CoA:acetyl-CoA C-acyltransferase, EC 2.3.1.16
   Acetyl-CoA-c0 + Lauroyl-CoA-c0 <=> CoA-c0 + 3-Oxotetradecanoyl-CoA-c0  (cytosol)
   Genes: NZ_KI912532_1_2268105_2269373
   KEGG R03858; MetaNetX MNXR95201

47. rxn07685, EC 2.3.1.16
   Acetyl-CoA-c0 + OPC4-CoA <=> CoA-c0 + 3-Oxo-OPC6-CoA  (cytosol)
   Genes: NZ_KI912532_1_2268105_2269373
   KEGG R07895; MetaNetX MNXR111478

48. rxn07689, EC 2.3.1.16
   Acetyl-CoA-c0 + (+)-7-Isojasmonic acid CoA <=> CoA-c0 + 3-Oxo-OPC4-CoA  (cytosol)
   Genes: NZ_KI912532_1_2268105_2269373
   KEGG R07899; MetaNetX MNXR111482

49. rxn07727, EC 2.3.1.16
   Acetyl-CoA-c0 + (4Z,7Z,10Z,13Z,16Z,19Z)-Docosahexaenoyl-CoA <=> CoA-c0 + (6Z,9Z,12Z,15Z,18Z,21Z)-3-Oxotetracosahexa-6,9,12,15,18,21-enoyl-CoA  (cytosol)
   Genes: NZ_KI912532_1_2268105_2269373
   KEGG R07937; MetaNetX MNXR111520

50. rxn07743, EC 2.3.1.16
   Acetyl-CoA-c0 + (4Z,7Z,10Z,13Z,16Z)-Docosapentaenoyl-CoA <=> CoA-c0 + (6Z,9Z,12Z,15Z,18Z)-3-Oxotetracosapenta-6,9,12,15,18-enoyl-CoA  (cytosol)
   Genes: NZ_KI912532_1_2268105_2269373
   KEGG R07953; MetaNetX MNXR111536

51. 7-methyl-3-oxo-6-octenoyl-CoA:acetyl-CoA C-acyltransferase, EC 2.3.1.16
   CoA-c0 + 7-Methyl-3-oxo-6-octenoyl-CoA <=> Acetyl-CoA-c0 + 5-Methylhex-4-enoyl-CoA  (cytosol)
   Genes: NZ_KI912532_1_2268105_2269373
   KEGG R08091; MetaNetX MNXR111670

52. 3-ketoacyl-CoA thiolase, EC 2.3.1.16
   CoA-c0 + 3-Oxostearoyl-CoA-c0 => H+-c0 + Acetyl-CoA-c0 + Palmitoyl-CoA-c0  (cytosol)
   Genes: NZ_KI912532_1_2268105_2269373

53. rxn07684, EC 1.1.1.35
   NAD-c0 + 3-Hydroxy-OPC6-CoA <=> H+-c0 + NADH-c0 + 3-Oxo-OPC6-CoA  (cytosol)
   Genes: NZ_KI912532_1_2270363_2272231
   KEGG R07894; MetaNetX MNXR111477

54. rxn07688, EC 1.1.1.35
   NAD-c0 + 3-Hydroxy-OPC4-CoA <=> H+-c0 + NADH-c0 + 3-Oxo-OPC4-CoA  (cytosol)
   Genes: NZ_KI912532_1_2270363_2272231
   KEGG R07898; MetaNetX MNXR111481

55. acyl-CoA oxidase (octadecanoyl-CoA), peroxisomal, EC 1.3.3.6
   H+-c0 + O2-c0 + strcoa-c0 => H2O2-c0 + (2E)-Octadecenoyl-CoA-c0  (cytosol)
   Genes: NZ_KI912532_1_343137_344297

56. 3-hydroxyacyl-CoA dehydratase (3-hydroxyoctadecanoyl-CoA), EC 4.2.1.17
   (S)-3-Hydroxyoctadecanoyl-CoA-c0 <=> H2O-c0 + (2E)-Octadecenoyl-CoA-c0  (cytosol)
   Genes: NZ_KI912532_1_2270378_2272243

57. Enoyl-CoA hydratase, EC 4.2.1.17
   H2O-c0 + H+-c0 + Methacrylyl-CoA-c0 <=> 3-Hydroxyisobutyryl-CoA  (cytosol)
   Genes: NZ_KI912532_1_2270378_2272243

58. 3-Hydroxy-2-methylpropanoate:NAD+ oxidoreductase, EC 1.1.1.35
   NAD-c0 + (2R)-3-hydroxy-2-methylpropanoate <=> H+-c0 + NADH-c0 + (S)-Methylmalonate semialdehyde-c0  (cytosol)
   Genes: NZ_KI912532_1_2270363_2272231

59. acyl-CoA oxidase (hexadecanoyl-CoA), peroxisomal, EC 1.3.3.6
   O2-c0 + Palmitoyl-CoA-c0 => H2O2-c0 + (2E)-Hexadecenoyl-CoA-c0  (cytosol)
   Genes: NZ_KI912532_1_343137_344297

60. (S)-3-Hydroxybutanoyl-CoA:NAD+ oxidoreductase, EC 1.1.1.35
   NAD-c0 + (S)-3-Hydroxybutyryl-CoA-c0 => H+-c0 + NADH-c0 + Acetoacetyl-CoA-c0  (cytosol)
   Genes: NZ_KI912532_1_2270363_2272231
   KEGG R01975; MetaNetX MNXR100541 Closed in the default model.

61. 3-hydroxyacyl-CoA dehydrogenase (3-oxooctadecanoyl-CoA), EC 1.1.1.35
   NAD-c0 + (S)-3-Hydroxyoctadecanoyl-CoA-c0 => H+-c0 + NADH-c0 + 3-Oxostearoyl-CoA-c0  (cytosol)
   Genes: NZ_KI912532_1_2270363_2272231

62. acyl-CoA oxidase, EC 1.3.3.6
   O2-c0 + Myristoyl-CoA-c0 => H2O2-c0 + (2E)-Tetradecenoyl-CoA-c0  (cytosol)
   Genes: NZ_KI912532_1_343137_344297

63. acyl-CoA oxidase (dodecanoyl-CoA), peroxisomal, EC 1.3.3.6
   O2-c0 + Lauroyl-CoA-c0 => H2O2-c0 + (2E)-Dodecenoyl-CoA-c0  (cytosol)
   Genes: NZ_KI912532_1_343137_344297

64. acyl-CoA oxidase (decanoyl-CoA), peroxisomal, EC 1.3.3.6
   O2-c0 + Decanoyl-CoA-c0 => H2O2-c0 + (2E)-Decenoyl-CoA-c0  (cytosol)
   Genes: NZ_KI912532_1_343137_344297